One subsystem of model_bp1 (SystemsBioinformatics/pub-data), a genome-scale metabolic model of an organism or community that the file does not name: 8 reactions and 9 genes.

- Acetyl-CoA + L-Serine <=> CoA + O-Acetyl-L-serine in the C 00001. R00586 (L-Serine+Acetyl-CoA<=>O-Acetyl-L-serine+CoA), encoded by BP1972.
- Hydrogen sulfide + O-Acetyl-L-serine <=> L-Cysteine + Acetate in the C 00001. R00897 (O-Acetyl-L-serine+Hydrogensulfide<=>L-Cysteine+Acetate), encoded by BP0958.
- 6 Oxidized ferredoxin + Hydrogen sulfide + 3 H2O <=> 6 Reduced ferredoxin + 6 H+ + Sulfite in the C 00001. R00859 (Hydrogensulfide+6Oxidizedferredoxin+3H2O<=>Sulfite+6Reducedferredoxin+6H+), encoded by BP3432.
- 3 NADP+ + Hydrogen sulfide + 3 H2O <=> 3 NADPH + 3 H+ + Sulfite in the C 00001. R00858 (Hydrogensulfide+3NADP++3H2O<=>Sulfite+3NADPH+3H+), encoded by BP1209.
- Thiosulfate + Cyanide ion <=> Sulfite + Thiocyanate in the C 00001. R01931 (Thiosulfate+Cyanideion<=>Sulfite+Thiocyanate), encoded by BP0818.
- Oxygen + Taurine + 2-Oxoglutarate <=> Aminoacetaldehyde + CO2 + Sulfite + Succinate in the C 00001. R05320 (Taurine+2-Oxoglutarate+Oxygen<=>Sulfite+Aminoacetaldehyde+Succinate+CO2), encoded by BP0926 or BP3856.
- Sulfate + ATP <=> Adenylyl sulfate + Diphosphate in the C 00001. R00529 (ATP+Sulfate<=>Diphosphate+Adenylylsulfate), encoded by BP0970A.
- Succinyl-CoA + L-Homoserine <=> CoA + O-Succinyl-L-homoserine in the C 00001. R01777 (Succinyl-CoA+L-Homoserine<=>CoA+O-Succinyl-L-homoserine), encoded by BP0047.

Subsystem: Sulfur metabolism